Pathway: Metabolic pathways - Pseudoalteromonas spongiae (part 5 of 8)
KEGG pathway pspo01100
Organism: Pseudoalteromonas spongiae (Prokaryotes > Bacteria > other Gammaproteobacteria > Pseudoalteromonas)
Projected from a reference pathway through KEGG orthologs, so not all of it need apply to this organism.

PreQ1 biosynthesis, GTP => 7-Aminomethyl-7-deazaguanine (module M00988, partly present)
7) 7-Carboxy-7-carbaguanine <=> 7-Cyano-7-carbaguanine. 2 ATP + Ammonia + 7-Carboxy-7-carbaguanine <=> 2 AMP + 2 Diphosphate + 7-Cyano-7-carbaguanine (R09978, EC 6.3.4.20). Catalysed by 7-cyano-7-deazaguanine synthase: queC (PSPO_a1189), queC (PSPO_a2686).
8) 7-Cyano-7-carbaguanine <=> 7-Aminomethyl-7-carbaguanine. 7-Aminomethyl-7-carbaguanine + 2 NADP+ <=> 7-Cyano-7-carbaguanine + 2 NADPH + 2 H+ (R07605, EC 1.7.1.13). Catalysed by 7-cyano-7-deazaguanine reductase: queF (PSPO_a1930).

De novo pyrimidine biosynthesis, glutamine (+ PRPP) => UMP (module M00051, partly present)
1) L-Glutamine <=> Carbamoyl phosphate. 2 ATP + L-Glutamine + HCO3- + H2O <=> 2 ADP + Orthophosphate + L-Glutamate + Carbamoyl phosphate (R00575, EC 6.3.5.5). Catalysed by carbamoyl-phosphate synthase large subunit: carB (PSPO_b1303); carbamoyl-phosphate synthase small subunit: carA (PSPO_b1305).
2) Carbamoyl phosphate <=> N-Carbamoyl-L-aspartate. Carbamoyl phosphate + L-Aspartate <=> Orthophosphate + N-Carbamoyl-L-aspartate (R01397, EC 2.1.3.2). Catalysed by aspartate carbamoyltransferase catalytic subunit: pyrB (PSPO_a2444).
3) N-Carbamoyl-L-aspartate <=> (S)-Dihydroorotate. (S)-Dihydroorotate + H2O <=> N-Carbamoyl-L-aspartate (R01993, EC 3.5.2.3). Catalysed by dihydroorotase: pyrC (PSPO_a1888), pyrC (PSPO_b0125).
4) (S)-Dihydroorotate <=> Orotate. (S)-Dihydroorotate + Quinone <=> Orotate + Hydroquinone (R01868, EC 1.3.5.2). Catalysed by dihydroorotate dehydrogenase: pyrD (PSPO_a1729).
5) Orotate + 5-Phospho-alpha-D-ribose 1-diphosphate <=> Orotidine 5'-phosphate. Orotidine 5'-phosphate + Diphosphate <=> Orotate + 5-Phospho-alpha-D-ribose 1-diphosphate (R01870, EC 2.4.2.10). Catalysed by orotate phosphoribosyltransferase: pyrE (PSPO_a2652).
6) Orotidine 5'-phosphate <=> UMP. Orotidine 5'-phosphate <=> UMP + CO2 (R00965, EC 4.1.1.23). Catalysed by orotidine-5'-phosphate decarboxylase: pyrF (PSPO_a1654).

Formaldehyde assimilation, serine pathway (module M00346, partly present)
1) Glycine <=> L-Serine. 5,10-Methylenetetrahydrofolate + Glycine + H2O <=> Tetrahydrofolate + L-Serine (R00945, EC 2.1.2.1). Catalysed by glycine hydroxymethyltransferase: glyA (PSPO_a2317).
2) L-Serine <=> Hydroxypyruvate. Reaction R00588. No gene is listed for this step.
3) Hydroxypyruvate <=> D-Glycerate. D-Glycerate + NAD+ <=> Hydroxypyruvate + NADH + H+ (R01388, EC 1.1.1.29, 1.1.1.81). Catalysed by glycerate dehydrogenase: hprA (PSPO_a0670); glyoxylate/hydroxypyruvate reductase: ghrA (PSPO_a0968).
4) D-Glycerate <=> 2-Phospho-D-glycerate. Reaction R08572. No gene is listed for this step.
5) 2-Phospho-D-glycerate <=> Phosphoenolpyruvate. Reaction R00658 (eno), as in step 9 of module M00001.
6) Phosphoenolpyruvate <=> Oxaloacetate. Reaction R00345 (ppc), as in step 3 of module M00173.
7) Oxaloacetate <=> (S)-Malate. Reaction R00342 (mdh), as in step 10 of module M00009.
8) (S)-Malate <=> L-Malyl-CoA. Reaction R01256. No gene is listed for this step.
9) L-Malyl-CoA <=> Glyoxylate. Reaction R00473. No gene is listed for this step.
10) Glyoxylate <=> Glycine. Reaction R00588. No gene is listed for this step.

Tyrosine degradation, tyrosine => homogentisate (module M00044, partly present)
1) L-Tyrosine <=> 3-(4-Hydroxyphenyl)pyruvate. L-Tyrosine + 2-Oxoglutarate <=> 3-(4-Hydroxyphenyl)pyruvate + L-Glutamate (R00734, EC 2.6.1.1, 2.6.1.9). Catalysed by aspartate aminotransferase: aspC (PSPO_a1021); histidinol-phosphate aminotransferase: hisC.
2) 3-(4-Hydroxyphenyl)pyruvate <=> Homogentisate. 3-(4-Hydroxyphenyl)pyruvate + Oxygen <=> Homogentisate + CO2 (R02521, EC 1.13.11.27). Catalysed by 4-hydroxyphenylpyruvate dioxygenase: hppD (PSPO_a1123).
3) Homogentisate <=> 4-Maleylacetoacetate. Homogentisate + Oxygen <=> 4-Maleylacetoacetate (R02519, EC 1.13.11.5). Catalysed by homogentisate 1,2-dioxygenase: hmgA (PSPO_b0661).
4) 4-Maleylacetoacetate <=> 4-Fumarylacetoacetate (R03181, EC 5.2.1.2). Catalysed by maleylacetoacetate isomerase: nagL (PSPO_b0660).
5) 4-Fumarylacetoacetate <=> Acetoacetate + Fumarate. Acetoacetate + Fumarate <=> 4-Fumarylacetoacetate + H2O (R01364, EC 3.7.1.2). Catalysed by fumarylacetoacetase: fahA (PSPO_a1122).

Pantothenate biosynthesis, valine/L-aspartate => pantothenate (module M00119, partly present)
1) L-Valine <=> 3-Methyl-2-oxobutanoic acid. Reaction R01214 (ilvE), as in step 5 of module M00019.
2) 3-Methyl-2-oxobutanoic acid <=> 2-Dehydropantoate. 5,10-Methylenetetrahydrofolate + 3-Methyl-2-oxobutanoic acid + H2O <=> Tetrahydrofolate + 2-Dehydropantoate (R01226, EC 2.1.2.11). Catalysed by 3-methyl-2-oxobutanoate hydroxymethyltransferase: panB (PSPO_a0581).
3) 2-Dehydropantoate <=> (R)-Pantoate. (R)-Pantoate + NADP+ <=> 2-Dehydropantoate + NADPH + H+ (R02472, EC 1.1.1.169). Catalysed by 2-dehydropantoate 2-reductase: panE (PSPO_a2743).
4) New starting compound: L-Aspartate <=> beta-Alanine. L-Aspartate <=> beta-Alanine + CO2 (R00489, EC 4.1.1.11). Catalysed by aspartate 1-decarboxylase: gadB (PSPO_a2579).
5) (R)-Pantoate + beta-Alanine <=> Pantothenate. ATP + (R)-Pantoate + beta-Alanine <=> AMP + Diphosphate + Pantothenate (R02473, EC 6.3.2.1). Catalysed by pantoate--beta-alanine ligase: panC (PSPO_a0580).

Pyrimidine deoxyribonucleotide biosynthesis, UDP => dTTP (module M00938, partly present)
1) UDP <=> dUDP. Reaction R02018 (nrdA, nrdB), as in step 7 of module M00053.
2) dUDP <=> dUTP. Reaction R02331 (ndk), as in step 8 of module M00053.
3) dUTP <=> dUMP. Reaction R02100. No gene is listed for this step.
4) dUMP <=> dTMP. dUMP + 5,10-Methylenetetrahydrofolate <=> Dihydrofolate + dTMP (R02101, EC 2.1.1.45). Catalysed by thymidylate synthase: thyA (PSPO_a0860).
5) dTMP <=> dTDP. ATP + dTMP <=> ADP + dTDP (R02094, EC 2.7.4.9). Catalysed by dTMP kinase: tmk (PSPO_a1795).
6) dTDP <=> dTTP. ATP + dTDP <=> ADP + dTTP (R02093, EC 2.7.4.6). Catalysed by nucleoside-diphosphate kinase: ndk.

NAD biosynthesis, tryptophan => quinolinate => NAD (module M00912, partly present)
1) L-Tryptophan <=> L-Formylkynurenine. L-Tryptophan + Oxygen <=> L-Formylkynurenine (R00678, EC 1.13.11.11). Catalysed by tryptophan 2,3-dioxygenase: PSPO_b0759.
2) L-Formylkynurenine <=> L-Kynurenine. Reaction R01959. No gene is listed for this step.
3) L-Kynurenine <=> 3-Hydroxy-L-kynurenine. Reaction R01960. No gene is listed for this step.
4) 3-Hydroxy-L-kynurenine <=> 3-Hydroxyanthranilate. 3-Hydroxy-L-kynurenine + H2O <=> 3-Hydroxyanthranilate + L-Alanine (R02668, EC 3.7.1.3). Catalysed by kynureninase: PSPO_b0760.
5) 3-Hydroxyanthranilate <=> 2-Amino-3-carboxymuconate semialdehyde. Reaction R02665. No gene is listed for this step.
6) 2-Amino-3-carboxymuconate semialdehyde <=> Quinolinate. Quinolinate + H2O <=> 2-Amino-3-carboxymuconate semialdehyde (R04293). Non-enzymatic.
7) Quinolinate <=> Nicotinate D-ribonucleotide. Reaction R03348 (nadC), as in step 3 of module M00115.
8) Nicotinate D-ribonucleotide <=> Deamino-NAD+. Reaction R03005 (nadD), as in step 4 of module M00115.
9) Deamino-NAD+ <=> NAD+. Reaction R00189 (nadE), as in step 5 of module M00115.

ADP-LDmanHep biosynthesis, sedoheptulose-7P => ADP-LDmanHep (module M00064, partly present)
1) Sedoheptulose 7-phosphate <=> D-glycero-beta-D-manno-Heptose 7-phosphate (R05645, EC 5.3.1.28). Catalysed by D-sedoheptulose 7-phosphate isomerase: gmhA (PSPO_a0737).
2) D-glycero-beta-D-manno-Heptose 7-phosphate <=> D-glycero-beta-D-manno-Heptose 1,7-bisphosphate. ATP + D-glycero-beta-D-manno-Heptose 7-phosphate <=> ADP + D-glycero-beta-D-manno-Heptose 1,7-bisphosphate (R05646, EC 2.7.1.167). Catalysed by D-beta-D-heptose 7-phosphate kinase / D-beta-D-heptose 1-phosphate adenosyltransferase: gmhC (PSPO_a0738).
3) D-glycero-beta-D-manno-Heptose 1,7-bisphosphate <=> D-glycero-beta-D-manno-Heptose 1-phosphate. D-glycero-beta-D-manno-Heptose 1,7-bisphosphate + H2O <=> D-glycero-beta-D-manno-Heptose 1-phosphate + Orthophosphate (R05647, EC 3.1.3.82). Catalysed by D-glycero-D-manno-heptose 1,7-bisphosphate phosphatase: gmhB (PSPO_a0741).
4) D-glycero-beta-D-manno-Heptose 1-phosphate <=> ADP-D-glycero-beta-D-manno-heptose. ATP + D-glycero-beta-D-manno-Heptose 1-phosphate <=> Diphosphate + ADP-D-glycero-beta-D-manno-heptose (R05644, EC 2.7.7.70). Catalysed by D-beta-D-heptose 7-phosphate kinase / D-beta-D-heptose 1-phosphate adenosyltransferase: gmhC.
5) ADP-D-glycero-beta-D-manno-heptose <=> ADP-L-glycero-beta-D-manno-heptose. Reaction R05176. No gene is listed for this step.

Arginine succinyltransferase pathway, arginine => glutamate (module M00879, partly present)
1) L-Arginine <=> N2-Succinyl-L-arginine. Succinyl-CoA + L-Arginine <=> CoA + N2-Succinyl-L-arginine (R00832, EC 2.3.1.109). Catalysed by arginine N-succinyltransferase: astA (PSPO_a2826), astA (PSPO_b0824).
2) N2-Succinyl-L-arginine <=> N2-Succinyl-L-ornithine. N2-Succinyl-L-arginine + 2 H2O <=> N2-Succinyl-L-ornithine + CO2 + 2 Ammonia (R04189, EC 3.5.3.23). Catalysed by succinylarginine dihydrolase: astB (PSPO_b0397).
3) N2-Succinyl-L-ornithine <=> N-Succinyl-L-glutamate 5-semialdehyde. Reaction R04217. No gene is listed for this step.
4) N-Succinyl-L-glutamate 5-semialdehyde <=> N-Succinyl-L-glutamate. N-Succinyl-L-glutamate 5-semialdehyde + NAD+ + H2O <=> N-Succinyl-L-glutamate + NADH + H+ (R05049, EC 1.2.1.71). Catalysed by succinylglutamic semialdehyde dehydrogenase: astD (PSPO_a2825).
5) N-Succinyl-L-glutamate <=> L-Glutamate. N-Succinyl-L-glutamate + H2O <=> L-Glutamate + Succinate (R00411, EC 3.5.1.96). Catalysed by succinylglutamate desuccinylase: astE (PSPO_a1576).

Adenine ribonucleotide degradation, AMP => Urate (module M00958, partly present)
1) AMP <=> IMP. Reaction R00181. No gene is listed for this step.
2) IMP <=> Inosine. IMP + H2O <=> Inosine + Orthophosphate (R01126, EC 3.1.3.5, 3.1.3.-). Catalysed by 5'/3'-nucleotidase: surE (PSPO_a0641); 5'-nucleotidase / UDP-sugar diphosphatase: cpdB (PSPO_a3012), ushA (PSPO_b0672); GMP/IMP 5'-nucleotidase: PSPO_a0210.
3) From the substrate of step 1: AMP <=> Adenosine. AMP + H2O <=> Adenosine + Orthophosphate (R00183, EC 3.1.3.5). Catalysed by 5'/3'-nucleotidase: surE; 5'-nucleotidase / UDP-sugar diphosphatase: cpdB, ushA.
4) Adenosine <=> Inosine. Adenosine + H2O <=> Inosine + Ammonia (R01560, EC 3.5.4.4). Catalysed by adenosine deaminase: add (PSPO_a0058); purine-nucleoside/S-methyl-5'-thioadenosine phosphorylase / adenosine deaminase: yfiH.
5) Inosine <=> Hypoxanthine. Inosine + Orthophosphate <=> Hypoxanthine + alpha-D-Ribose 1-phosphate (R01863, EC 2.4.2.1). Catalysed by purine-nucleoside phosphorylase: deoD (PSPO_a3185), deoD (PSPO_b0047); purine-nucleoside/S-methyl-5'-thioadenosine phosphorylase / adenosine deaminase: yfiH.
6) Hypoxanthine <=> Xanthine. Reaction R01768 or R01769. No gene is listed for this step.
7) Xanthine <=> Urate. Reaction R02103 or R02107. No gene is listed for this step.

Phenylalanine biosynthesis, chorismate => phenylpyruvate => phenylalanine (module M00024, partly present)
1) Chorismate <=> Prephenate (R01715, EC 5.4.99.5). Catalysed by chorismate mutase / prephenate dehydratase: pheA (PSPO_a1014); chorismate mutase / prephenate dehydrogenase: tyrA (PSPO_a1013).
2) Prephenate <=> Phenylpyruvate. Prephenate <=> Phenylpyruvate + H2O + CO2 (R01373, EC 4.2.1.51). Catalysed by chorismate mutase / prephenate dehydratase: pheA.
3) Phenylpyruvate <=> L-Phenylalanine. L-Phenylalanine + 2-Oxoglutarate <=> Phenylpyruvate + L-Glutamate (R00694, EC 2.6.1.1, 2.6.1.9). Catalysed by aspartate aminotransferase: aspC; histidinol-phosphate aminotransferase: hisC.

C1-unit interconversion, prokaryotes (module M00140, partly present)
1) Tetrahydrofolate <=> 5,10-Methylenetetrahydrofolate. Reaction R00945 (glyA), as in step 1 of module M00346.
2) 5,10-Methylenetetrahydrofolate <=> 5,10-Methenyltetrahydrofolate. 5,10-Methylenetetrahydrofolate + NADP+ <=> 5,10-Methenyltetrahydrofolate + NADPH (R01220, EC 1.5.1.5). Catalysed by methylenetetrahydrofolate dehydrogenase (NADP+) / methenyltetrahydrofolate cyclohydrolase: folD (PSPO_a2149).
3) 5,10-Methenyltetrahydrofolate <=> 10-Formyltetrahydrofolate. 5,10-Methenyltetrahydrofolate + H2O <=> 10-Formyltetrahydrofolate + H+ (R01655, EC 3.5.4.9). Catalysed by methylenetetrahydrofolate dehydrogenase (NADP+) / methenyltetrahydrofolate cyclohydrolase: folD.
4) 10-Formyltetrahydrofolate <=> Tetrahydrofolate. Reaction R00943. No gene is listed for this step.

Isoleucine biosynthesis, pyruvate => 2-oxobutanoate (module M00535, partly present)
1) Pyruvate <=> (R)-2-Methylmalate. Reaction R07399. No gene is listed for this step.
2) (R)-2-Methylmalate <=> 2-Methylmaleate. (R)-2-Methylmalate <=> 2-Methylmaleate + H2O (R03896, EC 4.2.1.35). Catalysed by 3-isopropylmalate/(R)-2-methylmalate dehydratase large subunit: leuC; 3-isopropylmalate/(R)-2-methylmalate dehydratase small subunit: leuD.
3) 2-Methylmaleate <=> D-erythro-3-Methylmalate. 2-Methylmaleate + H2O <=> D-erythro-3-Methylmalate (R03898, EC 4.2.1.35). Catalysed by 3-isopropylmalate/(R)-2-methylmalate dehydratase large subunit: leuC; 3-isopropylmalate/(R)-2-methylmalate dehydratase small subunit: leuD.
4) D-erythro-3-Methylmalate <=> 2-Oxobutanoate. 2-Oxobutanoate + CO2 + NADH + H+ <=> D-erythro-3-Methylmalate + NAD+ (R00994, EC 1.1.1.85). Catalysed by 3-isopropylmalate dehydrogenase: leuB.

Thiamine salvage pathway, HMP/HET => TMP (module M00899, partly present)
1) 5-(2-Hydroxyethyl)-4-methylthiazole <=> 4-Methyl-5-(2-phosphooxyethyl)thiazole. Reaction R04448. No gene is listed for this step.
2) New starting compound: 4-Amino-5-hydroxymethyl-2-methylpyrimidine <=> 4-Amino-2-methyl-5-(phosphooxymethyl)pyrimidine. ATP + 4-Amino-5-hydroxymethyl-2-methylpyrimidine <=> ADP + 4-Amino-2-methyl-5-(phosphooxymethyl)pyrimidine (R03471, EC 2.7.1.49). Catalysed by hydroxymethylpyrimidine kinase / phosphomethylpyrimidine kinase / thiamine-phosphate diphosphorylase: thiDE.
3) 4-Amino-2-methyl-5-(phosphooxymethyl)pyrimidine <=> 4-Amino-5-hydroxymethyl-2-methylpyrimidine diphosphate. Reaction R04509 (thiDE), as in step 7 of module M00895.
4) 4-Amino-5-hydroxymethyl-2-methylpyrimidine diphosphate + 4-Methyl-5-(2-phosphooxyethyl)thiazole <=> Thiamin monophosphate. 4-Amino-5-hydroxymethyl-2-methylpyrimidine diphosphate + 4-Methyl-5-(2-phosphooxyethyl)thiazole <=> Diphosphate + Thiamin monophosphate (R03223, EC 2.5.1.3). Catalysed by hydroxymethylpyrimidine kinase / phosphomethylpyrimidine kinase / thiamine-phosphate diphosphorylase: thiDE.

GDP-D-Rha4N biosynthesis, Fru-6P => GDP-D-Rha4N (module M01006, partly present)
1) D-Fructose 6-phosphate <=> D-Mannose 6-phosphate. Reaction R00772. No gene is listed for this step.
2) D-Mannose 6-phosphate <=> D-Mannose 1-phosphate (R01818, EC 5.4.2.8). Catalysed by phosphomannomutase: manB (PSPO_a0433).
3) D-Mannose 1-phosphate <=> GDP-mannose. GTP + D-Mannose 1-phosphate <=> Diphosphate + GDP-mannose (R00885, EC 2.7.7.13). Catalysed by mannose-1-phosphate guanylyltransferase: algA (PSPO_a0435).
4) GDP-mannose <=> GDP-4-dehydro-6-deoxy-D-mannose. Reaction R00888. No gene is listed for this step.
5) GDP-4-dehydro-6-deoxy-D-mannose <=> GDP-4-amino-4,6-dideoxy-alpha-D-mannose. GDP-4-amino-4,6-dideoxy-alpha-D-mannose + 2-Oxoglutarate <=> GDP-4-dehydro-6-deoxy-D-mannose + L-Glutamate (R10460, EC 2.6.1.102). Catalysed by perosamine synthetase: per (PSPO_a0412).

C10-C20 isoprenoid biosynthesis, bacteria (module M00364, partly present)
1) Dimethylallyl diphosphate + Isopentenyl diphosphate <=> Geranyl diphosphate. Dimethylallyl diphosphate + Isopentenyl diphosphate <=> Diphosphate + Geranyl diphosphate (R01658, EC 2.5.1.1). Catalysed by farnesyl diphosphate synthase: ispA (PSPO_a2304).
2) Geranyl diphosphate + Isopentenyl diphosphate <=> trans,trans-Farnesyl diphosphate. Geranyl diphosphate + Isopentenyl diphosphate <=> Diphosphate + trans,trans-Farnesyl diphosphate (R02003, EC 2.5.1.10). Catalysed by farnesyl diphosphate synthase: ispA.
3) trans,trans-Farnesyl diphosphate + Isopentenyl diphosphate <=> Geranylgeranyl diphosphate. Reaction R02061. No gene is listed for this step.

Glycogen degradation, glycogen => glucose-6P (module M00855, partly present)
1) Starch <=> D-Glucose 1-phosphate. Starch + Orthophosphate <=> Amylose + D-Glucose 1-phosphate (R02111, EC 2.4.1.1). Catalysed by glycogen phosphorylase: glgP (PSPO_b0355); 4-alpha-glucanotransferase: malQ (PSPO_b0352).
2) D-Glucose 1-phosphate <=> D-Glucose 6-phosphate (R08639, EC 5.4.2.2). Catalysed by phosphoglucomutase: pgm (PSPO_a1575).

Guanine ribonucleotide degradation, GMP => Urate (module M00959, partly present)
1) GMP <=> Guanosine. GMP + H2O <=> Guanosine + Orthophosphate (R01227, EC 3.1.3.5, 3.1.3.-). Catalysed by 5'/3'-nucleotidase: surE; 5'-nucleotidase / UDP-sugar diphosphatase: cpdB, ushA; GMP/IMP 5'-nucleotidase: PSPO_a0210.
2) Guanosine <=> Guanine. Guanosine + Orthophosphate <=> Guanine + alpha-D-Ribose 1-phosphate (R02147, EC 2.4.2.1). Catalysed by purine-nucleoside phosphorylase: deoD; purine-nucleoside/S-methyl-5'-thioadenosine phosphorylase / adenosine deaminase: yfiH.
3) Guanine <=> Xanthine. Reaction R01676. No gene is listed for this step.
4) Xanthine <=> Urate. Reaction R02103 or R02107. No gene is listed for this step.

GDP-DDmanHep biosynthesis, sedoheptulose-7P => GDP-DDmanHep (module M01028, partly present)
1) Sedoheptulose 7-phosphate <=> D-glycero-alpha-D-manno-Heptose 7-phosphate (R09769, EC 5.3.1.28). Catalysed by D-sedoheptulose 7-phosphate isomerase: gmhA.
2) D-glycero-alpha-D-manno-Heptose 7-phosphate <=> D-glycero-alpha-D-manno-Heptose 1,7-bisphosphate. Reaction R09770. No gene is listed for this step.
3) D-glycero-alpha-D-manno-Heptose 1,7-bisphosphate <=> D-glycero-alpha-D-manno-Heptose 1-phosphate. D-glycero-alpha-D-manno-Heptose 1,7-bisphosphate + H2O <=> D-glycero-alpha-D-manno-Heptose 1-phosphate + Orthophosphate (R09771, EC 3.1.3.83). Catalysed by D-glycero-D-manno-heptose 1,7-bisphosphate phosphatase: gmhB.
4) D-glycero-alpha-D-manno-Heptose 1-phosphate <=> GDP-D-glycero-alpha-D-manno-heptose. Reaction R09772. No gene is listed for this step.

Further reactions
  3-Hydroxypropionyl-CoA <=> Propenoyl-CoA. 3-Hydroxypropionyl-CoA <=> Propenoyl-CoA + H2O (R03045, EC 4.2.1.17). Catalysed by 3-hydroxyacyl-CoA dehydrogenase / enoyl-CoA hydratase / 3-hydroxybutyryl-CoA epimerase: fadJ; 3-hydroxyacyl-CoA dehydrogenase / enoyl-CoA hydratase / 3-hydroxybutyryl-CoA epimerase / enoyl-CoA isomerase: fadB.
  Propenoyl-CoA <=> Propanoyl-CoA. Propanoyl-CoA + NADP+ <=> Propenoyl-CoA + NADPH + H+ (R00919, EC 1.3.1.-). Catalysed by acrylyl-CoA reductase (NADPH): PSPO_b1440.
  7,9,12-Octaketide intermediate 3 <=> Octaketide bicyclic intermediate. 7,9,12-Octaketide intermediate 3 <=> Octaketide bicyclic intermediate + H2O (R09305, EC 4.-.-.-). Catalysed by cyclase: PSPO_a0079.
  2-Hydroxymuconate <=> gamma-Oxalocrotonate (R03966, EC 5.3.2.6). Catalysed by 4-oxalocrotonate tautomerase: praC (PSPO_b0167).
  2-Hydroxy-5-methyl-cis,cis-muconate <=> 2-Oxo-5-methyl-cis-muconate (R05389, EC 5.3.2.6). Catalysed by 4-oxalocrotonate tautomerase: praC.
  3-Oxo-OPC8-CoA <=> OPC6-CoA. OPC6-CoA + Acetyl-CoA <=> CoA + 3-Oxo-OPC8-CoA (R07891, EC 2.3.1.16). Catalysed by acetyl-CoA acyltransferase: fadA.
  3-Oxo-OPC6-CoA <=> OPC4-CoA. OPC4-CoA + Acetyl-CoA <=> CoA + 3-Oxo-OPC6-CoA (R07895, EC 2.3.1.16). Catalysed by acetyl-CoA acyltransferase: fadA.
  3-Oxo-OPC4-CoA <=> (+)-7-Isojasmonic acid CoA. (+)-7-Isojasmonic acid CoA + Acetyl-CoA <=> CoA + 3-Oxo-OPC4-CoA (R07899, EC 2.3.1.16). Catalysed by acetyl-CoA acyltransferase: fadA.
  2-Oxoglutarate <=> L-Glutamate. L-Glutamate + NADP+ + H2O <=> 2-Oxoglutarate + Ammonia + NADPH + H+ (R00248, EC 1.4.1.13, 1.4.1.4). Catalysed by glutamate dehydrogenase (NADP+): gdhA (PSPO_b0561); glutamate synthase (NADPH) large chain: gltB (PSPO_a1294); glutamate synthase (NADPH) small chain: gltD (PSPO_a1295).
  Cobyrinate <=> Cob(II)yrinate a,c diamide. Cobyrinate + 2 L-Glutamine + 2 ATP + 2 H2O <=> Cob(II)yrinate a,c diamide + 2 L-Glutamate + 2 ADP + 2 Orthophosphate (R05815, EC 6.3.5.11). Catalysed by cobyrinic acid a,c-diamide synthase: cobB-cbiA (PSPO_b0394).
  trans-Anhydromevalonate 5-phosphate <=> Isopentenyl phosphate. trans-Anhydromevalonate 5-phosphate <=> Isopentenyl phosphate + CO2 (R12895, EC 4.1.1.126). Catalysed by flavin prenyltransferase: ubiX.
  5-Oxopentanoate <=> Glutarate. 5-Oxopentanoate + NAD+ + H2O <=> Glutarate + NADH + H+ (R02401, EC 1.2.1.20). Catalysed by succinate-semialdehyde dehydrogenase / glutarate-semialdehyde dehydrogenase: gabD (PSPO_a2760).
  1,4-Dihydroxy-2-naphthoyl-CoA <=> 1,4-Dihydroxy-2-naphthoate. 1,4-Dihydroxy-2-naphthoyl-CoA + H2O <=> 1,4-Dihydroxy-2-naphthoate + CoA (R07262, EC 3.1.2.28). Catalysed by 1,4-dihydroxy-2-naphthoyl-CoA hydrolase: PSPO_a0165.
  L-Lysine <=> D-Lysine (R00460, EC 5.1.1.10). Catalysed by amino-acid racemase: PSPO_b1622.
  (R)-2-Hydroxyglutarate <=> 2-Oxoglutarate (R13036, EC 1.1.-.-). Catalysed by (R)-2-hydroxyglutarate dehydrogenase: PSPO_b0783.
  Hydrogenobyrinate <=> Hydrogenobyrinate a,c diamide. Hydrogenobyrinate + 2 L-Glutamine + 2 ATP + 2 H2O <=> Hydrogenobyrinate a,c diamide + 2 Orthophosphate + 2 L-Glutamate + 2 ADP (R05224, EC 6.3.5.9). Catalysed by cobyrinic acid a,c-diamide synthase: cobB-cbiA.
  2-Phosphoglycolate <=> Glycolate. 2-Phosphoglycolate + H2O <=> Glycolate + Orthophosphate (R01334, EC 3.1.3.18). Catalysed by phosphoglycolate phosphatase: gph (PSPO_a1808).
  Hydroxypyruvate <=> D-Glycerate. D-Glycerate + NADP+ <=> Hydroxypyruvate + NADPH + H+ (R01392, EC 1.1.1.79, 1.1.1.81). Catalysed by glyoxylate/hydroxypyruvate reductase: ghrA.
  D-Glycerate <=> 3-Phospho-D-glycerate. ATP + D-Glycerate <=> ADP + 3-Phospho-D-glycerate (R01514, EC 2.7.1.31). Catalysed by D-glycerate 3-kinase: PSPO_a2035.
  Uridine <=> alpha-D-Ribose 1-phosphate. Uridine + Orthophosphate <=> Uracil + alpha-D-Ribose 1-phosphate (R01876, EC 2.4.2.3). Catalysed by uridine phosphorylase: udp (PSPO_b0951).
  1,4-Dihydroxy-2-naphthoate + all-trans-Polyprenyl diphosphate <=> Demethylmenaquinol. all-trans-Polyprenyl diphosphate + 1,4-Dihydroxy-2-naphthoate <=> Demethylmenaquinol + Diphosphate + CO2 (R10757, EC 2.5.1.74). Catalysed by 1,4-dihydroxy-2-naphthoate polyprenyltransferase: menA (PSPO_a3251).
  Demethylmenaquinol <=> Menaquinol. Demethylmenaquinol + S-Adenosyl-L-methionine <=> Menaquinol + S-Adenosyl-L-homocysteine (R09736, EC 2.1.1.163). Catalysed by demethylmenaquinone methyltransferase / 2-methoxy-6-polyprenyl-1,4-benzoquinol methylase: ubiE.
  UDP-glucose <=> UDP-glucuronate. UDP-glucose + H2O + 2 NAD+ <=> UDP-glucuronate + 2 NADH + 2 H+ (R00286, EC 1.1.1.22). Catalysed by UDPglucose 6-dehydrogenase: ugd (PSPO_b0972).
  5-Carboxy-2-pentenoyl-CoA <=> (3S)-3-Hydroxyadipyl-CoA. 5-Carboxy-2-pentenoyl-CoA + H2O <=> (3S)-3-Hydroxyadipyl-CoA (R06942, EC 4.2.1.17). Catalysed by 3-hydroxyacyl-CoA dehydrogenase / enoyl-CoA hydratase / 3-hydroxybutyryl-CoA epimerase: fadJ; 3-hydroxyacyl-CoA dehydrogenase / enoyl-CoA hydratase / 3-hydroxybutyryl-CoA epimerase / enoyl-CoA isomerase: fadB.
  (3S)-3-Hydroxyadipyl-CoA <=> 3-Oxoadipyl-CoA. (3S)-3-Hydroxyadipyl-CoA + NAD+ <=> 3-Oxoadipyl-CoA + NADH + H+ (R06941, EC 1.1.1.35). Catalysed by 3-hydroxyacyl-CoA dehydrogenase / enoyl-CoA hydratase / 3-hydroxybutyryl-CoA epimerase: fadJ; 3-hydroxyacyl-CoA dehydrogenase / enoyl-CoA hydratase / 3-hydroxybutyryl-CoA epimerase / enoyl-CoA isomerase: fadB.
  3-Oxoadipyl-CoA <=> Succinyl-CoA. Succinyl-CoA + Acetyl-CoA <=> CoA + 3-Oxoadipyl-CoA (R00829, EC 2.3.1.16). Catalysed by acetyl-CoA acyltransferase: fadA.
  Coproporphyrin III <=> Fe-coproporphyrin III. Fe-coproporphyrin III + 2 H+ <=> Coproporphyrin III + Fe2+ (R11329, EC 4.99.1.9). Catalysed by protoporphyrin/coproporphyrin ferrochelatase: hemH.
  Oxaloacetate <=> L-Aspartate. L-Aspartate + 2-Oxoglutarate <=> Oxaloacetate + L-Glutamate (R00355, EC 2.6.1.1). Catalysed by aspartate aminotransferase: aspC.
  Pyruvate <=> L-Alanine. L-Alanine + 2-Oxoglutarate <=> Pyruvate + L-Glutamate (R00258, EC 2.6.1.2). Catalysed by alanine-synthesizing transaminase: alaA (PSPO_a1404).
  N-Acetyl-L-citrulline <=> L-Citrulline. N-Acetyl-L-citrulline + H2O <=> Acetate + L-Citrulline (R09107, EC 3.5.1.16). Catalysed by acetylornithine deacetylase: argE.
  Anthraniloyl-CoA <=> 2-Methylquinolin-4-ol. Anthraniloyl-CoA + 2 Malonyl-CoA <=> 2-Methylquinolin-4-ol + 3 CO2 + 3 CoA (R12049, EC 2.3.1.-). Catalysed by acyl carrier protein: acpP (PSPO_a1799), PSPO_a2492, acpP (PSPO_b0574), acpP (PSPO_b0576).
  Indoleglycerol phosphate <=> Indole. Indoleglycerol phosphate <=> Indole + D-Glyceraldehyde 3-phosphate (R02340, EC 4.2.1.20). Catalysed by tryptophan synthase alpha chain: trpA; tryptophan synthase beta chain: trpB.
  Acetate <=> Acetyl-CoA. ATP + Acetate + CoA <=> AMP + Diphosphate + Acetyl-CoA (R00235, EC 6.2.1.1). Catalysed by acetyl-CoA synthetase: acs (PSPO_a0700).
  L-Gulonate <=> L-Gulono-1,4-lactone. L-Gulono-1,4-lactone + H2O <=> L-Gulonate (R02933, EC 3.1.1.17). Catalysed by gluconolactonase: gnl (PSPO_b1254).
  2-Dehydro-3-deoxy-D-gluconate <=> 2-Dehydro-3-deoxy-6-phospho-D-gluconate. ATP + 2-Dehydro-3-deoxy-D-gluconate <=> ADP + 2-Dehydro-3-deoxy-6-phospho-D-gluconate (R01541, EC 2.7.1.45). Catalysed by 2-dehydro-3-deoxygluconokinase: kdgK (PSPO_b1257).
  D-Galactonate <=> 2-Dehydro-3-deoxy-D-galactonate. D-Galactonate <=> 2-Dehydro-3-deoxy-D-galactonate + H2O (R03033, EC 4.2.1.6). Catalysed by galactonate dehydratase: PSPO_a2645.
  Thiamin monophosphate <=> Thiamine. Thiamin monophosphate + H2O <=> Thiamine + Orthophosphate (R02135, EC 3.1.3.1, 3.1.3.100). Catalysed by alkaline phosphatase: phoA; ribosome biogenesis GTPase / thiamine phosphate phosphatase: rsgA (PSPO_a0470), rsgA (PSPO_b1063).
  UDP-N-acetyl-alpha-D-glucosamine <=> UDP-2-acetamido-2,6-dideoxy-beta-L-arabino-hexos-4-ulose. UDP-N-acetyl-alpha-D-glucosamine <=> UDP-2-acetamido-2,6-dideoxy-beta-L-arabino-hexos-4-ulose + H2O (R09697, EC 4.2.1.115). Catalysed by UDP-N-acetylglucosamine 4,6-dehydratase: pseB (PSPO_a0910).
  Urate <=> 5-Hydroxyisourate. Urate + NADH + H+ + Oxygen <=> 5-Hydroxyisourate + NAD+ + H2O (R09514, EC 1.14.13.113). Catalysed by FAD-dependent urate hydroxylase: PSPO_b1793.
  Starch <=> Maltodextrin. Starch + n H2O <=> (n+1) Maltodextrin (R11261, EC 3.2.1.68). Catalysed by isoamylase: treX (PSPO_b0354).
  L-Threonine <=> 2-Oxobutanoate. L-Threonine <=> 2-Oxobutanoate + Ammonia (R00996, EC 4.3.1.19). Catalysed by threonine dehydratase: ilvA (PSPO_a2903).
  (Gal)1 (GlcNAc)2 (S)1 <=> (Gal)1 (GlcNAc)1 (S)1. G13074 + H2O <=> G01391 + N-Acetyl-D-glucosamine (R07809, EC 3.2.1.52). Catalysed by hexosaminidase: PSPO_a2875, PSPO_b1256, PSPO_b1316.
  (Gal)1 (GlcNAc)2 (S)2 <=> (Gal)1 (GlcNAc)1 (S)1. G13073 + H2O <=> G01391 + N-Acetyl-D-glucosamine 6-sulfate (R07810, EC 3.2.1.52). Catalysed by hexosaminidase: PSPO_a2875, PSPO_b1256, PSPO_b1316.
  S-Adenosyl-L-homocysteine <=> S-Ribosyl-L-homocysteine. S-Adenosyl-L-homocysteine + H2O <=> S-Ribosyl-L-homocysteine + Adenine (R00194, EC 3.2.2.9). Catalysed by adenosylhomocysteine nucleosidase: mtnN.
  L-Tryptophan <=> 7-Chloro-L-tryptophan. L-Tryptophan + FADH2 + Cl- + Oxygen + H+ <=> 7-Chloro-L-tryptophan + FAD + 2 H2O (R09570, EC 1.14.19.9). Catalysed by tryptophan 7-halogenase: prnA (PSPO_a1380), prnA (PSPO_a1442), PSPO_b0274, PSPO_b1267, PSPO_b1268.
  Ammonia <=> L-Glutamine. ATP + L-Glutamate + Ammonia <=> ADP + Orthophosphate + L-Glutamine (R00253, EC 6.3.1.2). Catalysed by glutamine synthetase: glnA (PSPO_a2923).
  (2R)-3-Sulfolactate <=> 3-Sulfopyruvate. (2R)-3-Sulfolactate + NAD+ <=> 3-Sulfopyruvate + NADH + H+ (R07136, EC 1.1.1.37). Catalysed by malate dehydrogenase: mdh.
  3-Oxopropanoate <=> Acetyl-CoA. 3-Oxopropanoate + CoA + NAD+ <=> Acetyl-CoA + CO2 + NADH + H+ (R00705, EC 1.2.1.18, 1.2.1.27). Catalysed by malonate-semialdehyde dehydrogenase (acetylating) / methylmalonate-semialdehyde dehydrogenase: mmsA (PSPO_a1627).
  3-Oxopropanoate <=> Acetyl-CoA. 3-Oxopropanoate + CoA + NADP+ <=> Acetyl-CoA + CO2 + NADPH + H+ (R00706, EC 1.2.1.18). Catalysed by malonate-semialdehyde dehydrogenase (acetylating) / methylmalonate-semialdehyde dehydrogenase: mmsA.
  O-Phospho-L-homoserine <=> L-Threonine. O-Phospho-L-homoserine + H2O <=> L-Threonine + Orthophosphate (R01466, EC 4.2.3.1). Catalysed by threonine synthase: thrC (PSPO_a0792).
  Reduced FMN <=> FMN. Reduced FMN + NAD+ <=> FMN + NADH + H+ (R05705, EC 1.5.1.41). Catalysed by NAD(P)H-flavin reductase: fre (PSPO_a0063).
  5-Carboxymethyl-2-hydroxymuconate <=> 5-Carboxy-2-oxohept-3-enedioate (R04379, EC 5.3.3.10). Catalysed by 5-carboxymethyl-2-hydroxymuconate isomerase: hpaF (PSPO_b0546).
